bacIII-FNE-F8_SEED_model (celawson87/reverseEcology): Porphyrin and chlorophyll metabolism
Organism: an organism or community that the file does not name
19 reactions and 14 genes.
The model file names no subsystems; reactions are grouped by the subsystem or pathway that their identifiers have in BiGG, VMH, KEGG or MetaCyc, so a group may be only a fragment of its pathway.

1. S-Adenosyl-L-methionine:uroporphyrin-III C-methyltransferase, EC 4.99.1.4
   2 H+ + Siroheme ⇌ Sirohydrochlorin + Fe2+  (cytosol_0)
   Genes: bacIII-FNE-F8_CDS_9300

2. S-Adenosyl-L-methionine:uroporphyrin-III C-methyltransferase, EC 1.3.1.76
   NAD + Precorrin 2 ⇌ H+ + NADH + Sirohydrochlorin  (cytosol_0)
   Genes: bacIII-FNE-F8_CDS_9300 or bacIII-FNE-F8_CDS_9300

3. Protoporphyrin ferro-lyase, EC 4.99.1.1
   Fe2+ + Protoporphyrin ⇌ Heme + 2 H+  (cytosol_0)
   Genes: bacIII-FNE-F8_CDS_6122

4. Heme O synthase, EC 2.5.1.-
   Heme + H2O + Farnesyldiphosphate ⇌ PPi + hemeO  (cytosol_0)
   Genes: bacIII-FNE-F8_CDS_7421

5. Nicotinate-nucleotide:dimethylbenzimidazole, EC 2.4.2.21
   Dimethylbenzimidazole + Nicotinate ribonucleotide ⇌ H+ + Niacin + alpha-Ribazole 5'-phosphate  (cytosol_0)
   Genes: bacIII-FNE-F8_CDS_7650

6. alpha-ribazole 5-phosphate phosphatase, EC 3.1.3.73
   H2O + alpha-Ribazole 5'-phosphate → H+ + alpha-Ribazole + Phosphate  (cytosol_0)
   Genes: bacIII-FNE-F8_CDS_7648

7. 5-Aminolevulinate hydro-lyase(adding 5-aminolevulinate and, EC 4.2.1.24
   2 5-Aminolevulinate → H+ + 2 H2O + Porphobilinogen  (cytosol_0)
   Genes: bacIII-FNE-F8_CDS_6128

8. Porphobilinogen ammonia-lyase (polymerizing), EC 4.3.1.8
   H2O + 4 Porphobilinogen → 4 NH3 + Hydroxymethylbilane  (cytosol_0)
   Genes: bacIII-FNE-F8_CDS_988

9. rxn04413, EC 2.7.1.156
   Adenosyl cobinamide + GTP ⇌ H+ + Adenosyl cobinamide phosphate + GDP  (cytosol_0)
   Genes: bacIII-FNE-F8_CDS_7652

10. Adenosyl cobinamide phosphate guanyltransferase, EC 2.7.7.62
   H+ + Adenosyl cobinamide phosphate + GTP ⇌ Adenosylcobinamide-GDP + PPi  (cytosol_0)
   Genes: bacIII-FNE-F8_CDS_7652

11. Adenosyl cobinamide kinase, EC 2.7.1.156
   ATP + Adenosyl cobinamide ⇌ H+ + Adenosyl cobinamide phosphate + ADP  (cytosol_0)
   Genes: bacIII-FNE-F8_CDS_7652

12. Uroporphyrinogen I carboxy-lyase, EC 4.1.1.37
   4 H+ + UroporphyrinogenI ⇌ CoproporphyrinogenI + 4 CO2  (cytosol_0)
   Genes: bacIII-FNE-F8_CDS_6126

13. S-Adenosyl-L-methionine:uroporphyrin-III C-methyltransferase, EC 2.1.1.107
   UroporphyrinogenIII + 2 S-Adenosyl-L-methionine ⇌ 2 H+ + 2 S-Adenosyl-homocysteine + Precorrin 2  (cytosol_0)
   Genes: bacIII-FNE-F8_CDS_9300

14. (S)-4-Amino-5-oxopentanoate 4,5-aminomutase, EC 5.4.3.8
   5-Aminolevulinate ⇌ L-Glutamate1-semialdehyde  (cytosol_0)
   Genes: bacIII-FNE-F8_CDS_6129

15. L-glutamate-semialdehyde: NADP+, EC 1.2.1.70
   H+ + L-Glutamyl-tRNA-Glu + NADPH ⇌ NADP + tRNA-Glu + L-Glutamate1-semialdehyde  (cytosol_0)
   Genes: bacIII-FNE-F8_CDS_6123

16. L-Glutamate:tRNA(Glu) ligase (AMP-forming), EC 6.1.1.24
   H+ + ATP + tRNA-Glu + L-Glutamate → AMP + L-Glutamyl-tRNA-Glu + PPi  (cytosol_0)
   Genes: bacIII-FNE-F8_CDS_5911

17. Uroporphyrinogen-III carboxy-lyase, EC 4.1.1.37
   UroporphyrinogenIII + 4 H+ ⇌ CoproporphyrinogenIII + 4 CO2  (cytosol_0)
   Genes: bacIII-FNE-F8_CDS_6126

18. coproporphyrinogen-III:S-adenosyl-L-methionine, EC 1.3.99.22
   CoproporphyrinogenIII + 2 S-Adenosyl-L-methionine ⇌ 2 5'-Deoxyadenosine + 2 L-Methionine + 2 CO2 + ProtoporphyrinogenIX  (cytosol_0)
   Genes: bacIII-FNE-F8_CDS_7219

19. Coproporphyrinogen:oxygen oxidoreductase(decarboxylating), EC 1.3.3.3
   2 H+ + CoproporphyrinogenIII + O2 ⇌ 2 H2O + 2 CO2 + ProtoporphyrinogenIX  (cytosol_0)
   Genes: bacIII-FNE-F8_CDS_6127

Genes: bacIII-FNE-F8_CDS_9300, bacIII-FNE-F8_CDS_7650, bacIII-FNE-F8_CDS_6128, bacIII-FNE-F8_CDS_7652, bacIII-FNE-F8_CDS_6126, bacIII-FNE-F8_CDS_7219, bacIII-FNE-F8_CDS_6129, bacIII-FNE-F8_CDS_7421, bacIII-FNE-F8_CDS_7648, bacIII-FNE-F8_CDS_988, bacIII-FNE-F8_CDS_6123, bacIII-FNE-F8_CDS_5911, bacIII-FNE-F8_CDS_6122, bacIII-FNE-F8_CDS_6127